Metabolic pathways - Dictyoglomus turgidum (part 2 of 5)
KEGG pathway dtu01100
Organism: Dictyoglomus turgidum (Prokaryotes > Bacteria > Dictyoglomota > Dictyoglomus)
The steps and any description are KEGG's general ones. This genome's genes are matched to them by orthology.
Only part of this genome's gene assignments is listed here.

[Glycine cleavage system (module M00621, complete in this genome)]
(4) From the substrate of step 2: Glycine + Tetrahydrofolate <=> Ammonia + 5,10-Methylenetetrahydrofolate. Glycine + Tetrahydrofolate + NAD+ <=> 5,10-Methylenetetrahydrofolate + Ammonia + CO2 + NADH + H+ (R01221, EC 1.4.1.27). Catalysed by glycine cleavage system P protein (glycine dehydrogenase) subunit 1: Dtur_1517; glycine cleavage system P protein (glycine dehydrogenase) subunit 2: Dtur_1518; dihydrolipoyl dehydrogenase: Dtur_0515; glycine cleavage system T protein (aminomethyltransferase): Dtur_1515; glycine cleavage system H protein: Dtur_1516.

[Leucine biosynthesis, 2-oxoisovalerate => 2-oxoisocaproate (module M00432, complete in this genome)]
(1) 3-Methyl-2-oxobutanoic acid + Acetyl-CoA <=> alpha-Isopropylmalate. alpha-Isopropylmalate + CoA <=> Acetyl-CoA + 3-Methyl-2-oxobutanoic acid + H2O (R01213, EC 2.3.3.13). Catalysed by 2-isopropylmalate synthase: Dtur_1190, Dtur_1194.
(2) alpha-Isopropylmalate => (2R,3S)-3-Isopropylmalate. alpha-Isopropylmalate <=> 2-Isopropylmaleate + H2O (R03968, EC 4.2.1.33). Catalysed by 3-isopropylmalate/(R)-2-methylmalate dehydratase large subunit: Dtur_1630. Then: (2R,3S)-3-Isopropylmalate <=> 2-Isopropylmaleate + H2O (R04001, EC 4.2.1.33). Catalysed by 3-isopropylmalate/(R)-2-methylmalate dehydratase large subunit: Dtur_1630.
(3) (2R,3S)-3-Isopropylmalate <=> 4-Methyl-2-oxopentanoate. (2R,3S)-3-Isopropylmalate + NAD+ <=> (2S)-2-Isopropyl-3-oxosuccinate + NADH + H+ (R04426, EC 1.1.1.85). Catalysed by 3-isopropylmalate dehydrogenase: Dtur_1193. Then: 4-Methyl-2-oxopentanoate + CO2 <=> (2S)-2-Isopropyl-3-oxosuccinate (R01652). Non-enzymatic.

[Fatty acid biosynthesis, initiation (module M00082, complete in this genome)]
(1) Acetyl-CoA <=> Malonyl-CoA. ATP + Acetyl-CoA + HCO3- <=> ADP + Orthophosphate + Malonyl-CoA (R00742, EC 6.4.1.2). Catalysed by acetyl-CoA carboxylase, biotin carboxylase subunit: Dtur_1039; acetyl-CoA carboxylase carboxyl transferase subunit alpha: Dtur_1389; acetyl-CoA carboxylase carboxyl transferase subunit beta: Dtur_1390; acetyl-CoA carboxylase biotin carboxyl carrier protein: Dtur_1038.
(2) Malonyl-CoA <=> Malonyl-[acyl-carrier protein]. Malonyl-CoA + Acyl-carrier protein <=> CoA + Malonyl-[acyl-carrier protein] (R01626, EC 2.3.1.39). Catalysed by [acyl-carrier-protein] S-malonyltransferase: Dtur_0942.
(3) From the substrate of step 1: Acetyl-CoA <=> Acetyl-[acyl-carrier protein]. Reaction R01624.
(4) Acetyl-[acyl-carrier protein] + Malonyl-[acyl-carrier protein] <=> Acetoacetyl-[acp]. Reaction R04355 (Dtur_0945), as in step 1 of module M00083.
* Alternative to steps 3-4: Acetyl-CoA + Malonyl-[acyl-carrier protein] <=> Acetoacetyl-[acp]. Acetyl-CoA + Malonyl-[acyl-carrier protein] <=> Acetoacetyl-[acp] + CoA + CO2 (R10707, EC 2.3.1.180). Catalysed by 3-oxoacyl-[acyl-carrier-protein] synthase III: Dtur_0941.

[Proline biosynthesis, glutamate => proline (module M00015, complete in this genome)]
(1) L-Glutamate <=> L-Glutamyl 5-phosphate. ATP + L-Glutamate <=> ADP + L-Glutamyl 5-phosphate (R00239, EC 2.7.2.11). Catalysed by glutamate 5-kinase: Dtur_0834.
(2) L-Glutamyl 5-phosphate <=> L-Glutamate 5-semialdehyde. L-Glutamate 5-semialdehyde + Orthophosphate + NADP+ <=> L-Glutamyl 5-phosphate + NADPH + H+ (R03313, EC 1.2.1.41). Catalysed by glutamate-5-semialdehyde dehydrogenase: Dtur_1303.
(3) L-Glutamate 5-semialdehyde <=> (S)-1-Pyrroline-5-carboxylate. L-Glutamate 5-semialdehyde <=> (S)-1-Pyrroline-5-carboxylate + H2O (R03314). Non-enzymatic.
(4) (S)-1-Pyrroline-5-carboxylate <=> L-Proline. L-Proline + NADP+ <=> (S)-1-Pyrroline-5-carboxylate + NADPH + H+ (R01251, EC 1.5.1.2). Catalysed by pyrroline-5-carboxylate reductase: Dtur_1304.

[UDP-Glc biosynthesis, Glc => UDP-Glc (module M00549, complete in this genome)]
(1) alpha-D-Glucose <=> alpha-D-Glucose 6-phosphate. Reaction R01786 (Dtur_0887, Dtur_1116), as in step 1 of module M00001.
(2) alpha-D-Glucose 6-phosphate <=> D-Glucose 1-phosphate. D-Glucose 1-phosphate <=> alpha-D-Glucose 6-phosphate (R00959, EC 5.4.2.2). Catalysed by phosphomannomutase / phosphoglucomutase: Dtur_0067.
(3) D-Glucose 1-phosphate <=> UDP-glucose. UTP + D-Glucose 1-phosphate <=> Diphosphate + UDP-glucose (R00289, EC 2.7.7.9). Catalysed by UTP--glucose-1-phosphate uridylyltransferase: Dtur_1627.

[Pyruvate oxidation, pyruvate => acetyl-CoA (module M00307, complete in this genome)]
(1) Pyruvate + Thiamin diphosphate => 2-(alpha-Hydroxyethyl)thiamine diphosphate. Pyruvate + Thiamin diphosphate <=> 2-(alpha-Hydroxyethyl)thiamine diphosphate + CO2 (R00014, EC 2.2.1.6). Catalysed by acetolactate synthase I/II/III large subunit: Dtur_1187; acetolactate synthase I/III small subunit: Dtur_1188.
(2) 2-(alpha-Hydroxyethyl)thiamine diphosphate + Enzyme N6-(lipoyl)lysine => [Dihydrolipoyllysine-residue acetyltransferase] S-acetyldihydrolipoyllysine + Thiamin diphosphate. Reaction R03270.
(3) [Dihydrolipoyllysine-residue acetyltransferase] S-acetyldihydrolipoyllysine => Acetyl-CoA + Enzyme N6-(dihydrolipoyl)lysine. Reaction R02569.
* Alternative to steps 1-3: Pyruvate <=> Acetyl-CoA. Pyruvate + CoA + NAD+ <=> Acetyl-CoA + CO2 + NADH + H+ (R00209, EC 1.2.1.104). Catalysed by dihydrolipoyl dehydrogenase: Dtur_0515. Alternatively: 2 Reduced ferredoxin + Acetyl-CoA + CO2 + 2 H+ <=> 2 Oxidized ferredoxin + Pyruvate + CoA (R01196, EC 1.2.7.1, 1.2.7.11). Catalysed by pyruvate ferredoxin oxidoreductase alpha subunit: Dtur_0262; pyruvate ferredoxin oxidoreductase beta subunit: Dtur_0263; pyruvate ferredoxin oxidoreductase delta subunit: Dtur_0261; pyruvate ferredoxin oxidoreductase gamma subunit: Dtur_0260; 2-oxoglutarate/2-oxoacid ferredoxin oxidoreductase subunit alpha: Dtur_1679; 2-oxoglutarate/2-oxoacid ferredoxin oxidoreductase subunit beta: Dtur_1678.
(4) Enzyme N6-(dihydrolipoyl)lysine <=> Enzyme N6-(lipoyl)lysine. Enzyme N6-(dihydrolipoyl)lysine + NAD+ <=> Enzyme N6-(lipoyl)lysine + NADH + H+ (R07618, EC 1.8.1.4). Catalysed by dihydrolipoyl dehydrogenase: Dtur_0515.

[Arginine biosynthesis, ornithine => arginine (module M00844, complete in this genome)]
(1) Carbamoyl phosphate + L-Ornithine <=> L-Citrulline. Carbamoyl phosphate + L-Ornithine <=> Orthophosphate + L-Citrulline (R01398, EC 2.1.3.3). Catalysed by ornithine carbamoyltransferase: Dtur_1790.
(2) L-Citrulline + L-Aspartate <=> N-(L-Arginino)succinate. ATP + L-Citrulline + L-Aspartate <=> AMP + Diphosphate + N-(L-Arginino)succinate (R01954, EC 6.3.4.5). Catalysed by argininosuccinate synthase: Dtur_1787.
(3) N-(L-Arginino)succinate <=> L-Arginine + Fumarate. N-(L-Arginino)succinate <=> Fumarate + L-Arginine (R01086, EC 4.3.2.1). Catalysed by argininosuccinate lyase: Dtur_1781.

[GDP-Man biosynthesis, Fru-6P => GDP-Man (module M01000, complete in this genome)]
(1) D-Fructose 6-phosphate <=> D-Mannose 6-phosphate. D-Mannose 6-phosphate <=> D-Fructose 6-phosphate (R00772, EC 5.3.1.8). Catalysed by glucose/mannose-6-phosphate isomerase: Dtur_1271; mannose-1-phosphate guanylyltransferase / mannose-6-phosphate isomerase: Dtur_0056.
(2) D-Mannose 6-phosphate <=> D-Mannose 1-phosphate (R01818, EC 5.4.2.8). Catalysed by phosphomannomutase / phosphoglucomutase: Dtur_0067; mannose-1-phosphate guanylyltransferase / phosphomannomutase: Dtur_1427.
(3) D-Mannose 1-phosphate <=> GDP-mannose. GTP + D-Mannose 1-phosphate <=> Diphosphate + GDP-mannose (R00885, EC 2.7.7.13). Catalysed by mannose-1-phosphate guanylyltransferase / mannose-6-phosphate isomerase: Dtur_0056; mannose-1-phosphate guanylyltransferase / phosphomannomutase: Dtur_1427.

[Cysteine biosynthesis, serine => cysteine (module M00021, complete in this genome)]
(1) L-Serine <=> O-Acetyl-L-serine. L-Serine + Acetyl-CoA <=> O-Acetyl-L-serine + CoA (R00586, EC 2.3.1.30). Catalysed by serine O-acetyltransferase: Dtur_1260.
(2) O-Acetyl-L-serine + Hydrogen sulfide <=> L-Cysteine. O-Acetyl-L-serine + Hydrogen sulfide <=> L-Cysteine + Acetate (R00897, EC 2.5.1.47). Catalysed by cysteine synthase: Dtur_0030.

[UDP-Gal biosynthesis, Gal => UDP-Gal (module M00554, complete in this genome)]
(1) alpha-D-Galactose <=> alpha-D-Galactose 1-phosphate. ATP + alpha-D-Galactose <=> ADP + alpha-D-Galactose 1-phosphate (R01092, EC 2.7.1.6). Catalysed by galactokinase: Dtur_1195.
(2) alpha-D-Galactose 1-phosphate <=> UDP-alpha-D-galactose. UDP-glucose + alpha-D-Galactose 1-phosphate <=> D-Glucose 1-phosphate + UDP-alpha-D-galactose (R00955, EC 2.7.7.12). Catalysed by UDPglucose--hexose-1-phosphate uridylyltransferase: Dtur_1196.

[Pentose phosphate pathway (Pentose phosphate cycle) (module M00004, partly present)]
(1) beta-D-Glucose 6-phosphate <=> D-Glucono-1,5-lactone 6-phosphate. beta-D-Glucose 6-phosphate + NADP+ <=> D-Glucono-1,5-lactone 6-phosphate + NADPH + H+ (R02736, EC 1.1.1.363, 1.1.1.49). Catalysed by glucose-6-phosphate 1-dehydrogenase: Dtur_0054. Alternatively: beta-D-Glucose 6-phosphate + NAD+ <=> D-Glucono-1,5-lactone 6-phosphate + NADH + H+ (R10907, EC 1.1.1.363). Catalysed by glucose-6-phosphate 1-dehydrogenase: Dtur_0054.
(2) D-Glucono-1,5-lactone 6-phosphate <=> 6-Phospho-D-gluconate. Reaction R02035.
(3) 6-Phospho-D-gluconate <=> D-Ribulose 5-phosphate. 6-Phospho-D-gluconate + NADP+ <=> D-Ribulose 5-phosphate + CO2 + NADPH + H+ (R01528, EC 1.1.1.44). Catalysed by 6-phosphogluconate dehydrogenase: Dtur_0197. Alternatively: 6-Phospho-D-gluconate + NAD+ <=> D-Ribulose 5-phosphate + CO2 + NADH + H+ (R10221, EC 1.1.1.343). Catalysed by 6-phosphogluconate dehydrogenase: Dtur_0197.
(4) D-Ribulose 5-phosphate <=> D-Xylulose 5-phosphate. Reaction R01529 (Dtur_1434), as in step 4 of module M00007.
(5) From the product of step 3: D-Ribulose 5-phosphate <=> D-Ribose 5-phosphate. Reaction R01056 (Dtur_0809), as in step 5 of module M00007.
(6) D-Ribose 5-phosphate + D-Xylulose 5-phosphate <=> Sedoheptulose 7-phosphate + D-Glyceraldehyde 3-phosphate. Reaction R01641 (Dtur_0183), as in step 3 of module M00007.
(7) Sedoheptulose 7-phosphate + D-Glyceraldehyde 3-phosphate <=> D-Erythrose 4-phosphate + D-Fructose 6-phosphate. Reaction R08575 (Dtur_0485), as in step 2 of module M00007.
(8) D-Erythrose 4-phosphate + D-Xylulose 5-phosphate <=> D-Fructose 6-phosphate + D-Glyceraldehyde 3-phosphate. Reaction R01067 (Dtur_0183), as in step 1 of module M00007.
(9) D-Fructose 6-phosphate <=> alpha-D-Glucose 6-phosphate. Reaction R13199 (Dtur_1271), as in step 2 of module M00001.
(10) alpha-D-Glucose 6-phosphate <=> beta-D-Glucose 6-phosphate (R02739, EC 5.3.1.9). Catalysed by glucose/mannose-6-phosphate isomerase: Dtur_1271.

[De novo purine biosynthesis, PRPP + glutamine => IMP (module M00048, partly present)]
(1) 5-Phospho-alpha-D-ribose 1-diphosphate + L-Glutamine <=> 5-Phosphoribosylamine. 5-Phosphoribosylamine + Diphosphate + L-Glutamate <=> L-Glutamine + 5-Phospho-alpha-D-ribose 1-diphosphate + H2O (R01072, EC 2.4.2.14). Catalysed by amidophosphoribosyltransferase: Dtur_1419.
(2) 5-Phosphoribosylamine <=> 5'-Phosphoribosylglycinamide. ATP + 5-Phosphoribosylamine + Glycine <=> ADP + Orthophosphate + 5'-Phosphoribosylglycinamide (R04144, EC 6.3.4.13). Catalysed by phosphoribosylamine---glycine ligase: Dtur_1416.
(3) 5'-Phosphoribosylglycinamide <=> 5'-Phosphoribosyl-N-formylglycinamide. 10-Formyltetrahydrofolate + 5'-Phosphoribosylglycinamide <=> Tetrahydrofolate + 5'-Phosphoribosyl-N-formylglycinamide (R04325, EC 2.1.2.2). Catalysed by phosphoribosylglycinamide formyltransferase 1: Dtur_1417.
(4) 5'-Phosphoribosyl-N-formylglycinamide <=> 2-(Formamido)-N1-(5'-phosphoribosyl)acetamidine. ATP + 5'-Phosphoribosyl-N-formylglycinamide + L-Glutamine + H2O <=> ADP + Orthophosphate + 2-(Formamido)-N1-(5'-phosphoribosyl)acetamidine + L-Glutamate (R04463, EC 6.3.5.3). Catalysed by phosphoribosylformylglycinamidine synthase subunit PurS: Dtur_1422; phosphoribosylformylglycinamidine synthase subunit PurQ / glutaminase: Dtur_1421; phosphoribosylformylglycinamidine synthase subunit PurL: Dtur_1420.
(5) 2-(Formamido)-N1-(5'-phosphoribosyl)acetamidine <=> Aminoimidazole ribotide. ATP + 2-(Formamido)-N1-(5'-phosphoribosyl)acetamidine <=> ADP + Orthophosphate + Aminoimidazole ribotide (R04208, EC 6.3.3.1). Catalysed by phosphoribosylformylglycinamidine cyclo-ligase: Dtur_1418.
(6) Aminoimidazole ribotide <=> 5-Carboxyamino-1-(5-phospho-D-ribosyl)imidazole. Reaction R07404.
(7) 5-Carboxyamino-1-(5-phospho-D-ribosyl)imidazole <=> 1-(5-Phospho-D-ribosyl)-5-amino-4-imidazolecarboxylate (R07405, EC 5.4.99.18). Catalysed by 5-(carboxyamino)imidazole ribonucleotide mutase: Dtur_0269.
(8) 1-(5-Phospho-D-ribosyl)-5-amino-4-imidazolecarboxylate <=> 1-(5'-Phosphoribosyl)-5-amino-4-(N-succinocarboxamide)-imidazole. ATP + 1-(5-Phospho-D-ribosyl)-5-amino-4-imidazolecarboxylate + L-Aspartate <=> ADP + Orthophosphate + 1-(5'-Phosphoribosyl)-5-amino-4-(N-succinocarboxamide)-imidazole (R04591, EC 6.3.2.6). Catalysed by phosphoribosylaminoimidazole-succinocarboxamide synthase: Dtur_0270.
(9) 1-(5'-Phosphoribosyl)-5-amino-4-(N-succinocarboxamide)-imidazole <=> 1-(5'-Phosphoribosyl)-5-amino-4-imidazolecarboxamide. 1-(5'-Phosphoribosyl)-5-amino-4-(N-succinocarboxamide)-imidazole <=> Fumarate + 1-(5'-Phosphoribosyl)-5-amino-4-imidazolecarboxamide (R04559, EC 4.3.2.2). Catalysed by adenylosuccinate lyase: Dtur_1423.
(10) 1-(5'-Phosphoribosyl)-5-amino-4-imidazolecarboxamide <=> 1-(5'-Phosphoribosyl)-5-formamido-4-imidazolecarboxamide. 10-Formyltetrahydrofolate + 1-(5'-Phosphoribosyl)-5-amino-4-imidazolecarboxamide <=> Tetrahydrofolate + 1-(5'-Phosphoribosyl)-5-formamido-4-imidazolecarboxamide (R04560, EC 2.1.2.3). Catalysed by phosphoribosylaminoimidazolecarboxamide formyltransferase / IMP cyclohydrolase: Dtur_0847.
(11) 1-(5'-Phosphoribosyl)-5-formamido-4-imidazolecarboxamide <=> IMP. IMP + H2O <=> 1-(5'-Phosphoribosyl)-5-formamido-4-imidazolecarboxamide (R01127, EC 3.5.4.10). Catalysed by phosphoribosylaminoimidazolecarboxamide formyltransferase / IMP cyclohydrolase: Dtur_0847.

[Tetrahydrofolate biosynthesis, GTP => THF (module M00126, partly present)]
(1) GTP <=> Formamidopyrimidine nucleoside triphosphate. GTP + H2O <=> Formamidopyrimidine nucleoside triphosphate (R00428, EC 3.5.4.16). Catalysed by GTP cyclohydrolase IB: Dtur_0615.
(2) Formamidopyrimidine nucleoside triphosphate <=> 2,5-Diaminopyrimidine nucleoside triphosphate. Formamidopyrimidine nucleoside triphosphate + H2O <=> 2,5-Diaminopyrimidine nucleoside triphosphate + Formate (R05046, EC 3.5.4.16). Catalysed by GTP cyclohydrolase IB: Dtur_0615.
(3) 2,5-Diaminopyrimidine nucleoside triphosphate <=> 2,5-Diamino-6-(5'-triphosphoryl-3',4'-trihydroxy-2'-oxopentyl)-amino-4-oxopyrimidine (R05048, EC 3.5.4.16). Catalysed by GTP cyclohydrolase IB: Dtur_0615.
(4) 2,5-Diamino-6-(5'-triphosphoryl-3',4'-trihydroxy-2'-oxopentyl)-amino-4-oxopyrimidine <=> 7,8-Dihydroneopterin 3'-triphosphate. 7,8-Dihydroneopterin 3'-triphosphate + H2O <=> 2,5-Diamino-6-(5'-triphosphoryl-3',4'-trihydroxy-2'-oxopentyl)-amino-4-oxopyrimidine (R04639, EC 3.5.4.16). Catalysed by GTP cyclohydrolase IB: Dtur_0615.
(5) 7,8-Dihydroneopterin 3'-triphosphate <=> Dihydroneopterin phosphate. Reaction R04638.
(6) Dihydroneopterin phosphate <=> 7,8-Dihydroneopterin. Reaction R04621.
* Alternative to steps 5-6: 7,8-Dihydroneopterin 3'-triphosphate <=> 7,8-Dihydroneopterin. 7,8-Dihydroneopterin 3'-triphosphate + 3 H2O <=> 7,8-Dihydroneopterin + 3 Orthophosphate (R04620, EC 3.1.3.1). Catalysed by alkaline phosphatase: Dtur_0524.
(7) 7,8-Dihydroneopterin <=> 6-(Hydroxymethyl)-7,8-dihydropterin. Reaction R03504.
(8) 6-(Hydroxymethyl)-7,8-dihydropterin <=> 6-Hydroxymethyl-7,8-dihydropterin diphosphate. ATP + 6-(Hydroxymethyl)-7,8-dihydropterin <=> AMP + 6-Hydroxymethyl-7,8-dihydropterin diphosphate (R03503, EC 2.7.6.3). Catalysed by 2-amino-4-hydroxy-6-hydroxymethyldihydropteridine diphosphokinase: Dtur_0617.
(9) From the product of step 7: 6-(Hydroxymethyl)-7,8-dihydropterin <=> Dihydropteroate. 6-(Hydroxymethyl)-7,8-dihydropterin + 4-Aminobenzoate <=> Dihydropteroate + H2O (R03066, EC 2.5.1.15). Catalysed by dihydropteroate synthase: Dtur_0616.
(10) From the product of step 8: 6-Hydroxymethyl-7,8-dihydropterin diphosphate <=> Dihydropteroate. 6-Hydroxymethyl-7,8-dihydropterin diphosphate + 4-Aminobenzoate <=> Diphosphate + Dihydropteroate (R03067, EC 2.5.1.15). Catalysed by dihydropteroate synthase: Dtur_0616.
(11) Dihydropteroate <=> Dihydrofolate. ATP + Dihydropteroate + L-Glutamate <=> ADP + Orthophosphate + Dihydrofolate (R02237, EC 6.3.2.12, 6.3.2.17). Catalysed by dihydrofolate synthase / folylpolyglutamate synthase: Dtur_0758.
(12) Dihydrofolate <=> Tetrahydrofolate. Reaction R00936 or R00939.

[C5 isoprenoid biosynthesis, non-mevalonate pathway (module M00096, partly present)]
(1) D-Glyceraldehyde 3-phosphate + Pyruvate <=> 1-Deoxy-D-xylulose 5-phosphate. Pyruvate + D-Glyceraldehyde 3-phosphate <=> 1-Deoxy-D-xylulose 5-phosphate + CO2 (R05636, EC 2.2.1.7). Catalysed by 1-deoxy-D-xylulose-5-phosphate synthase: Dtur_1044.
(2) 1-Deoxy-D-xylulose 5-phosphate <=> 2-C-Methyl-D-erythritol 4-phosphate. 2-C-Methyl-D-erythritol 4-phosphate + NADP+ <=> 1-Deoxy-D-xylulose 5-phosphate + NADPH + H+ (R05688, EC 1.1.1.267). Catalysed by 1-deoxy-D-xylulose-5-phosphate reductoisomerase: Dtur_1197.
(3) 2-C-Methyl-D-erythritol 4-phosphate <=> 4-(Cytidine 5'-diphospho)-2-C-methyl-D-erythritol. 2-C-Methyl-D-erythritol 4-phosphate + CTP <=> 4-(Cytidine 5'-diphospho)-2-C-methyl-D-erythritol + Diphosphate (R05633, EC 2.7.7.60). Catalysed by 2-C-methyl-D-erythritol 4-phosphate cytidylyltransferase: Dtur_1476.
(4) 4-(Cytidine 5'-diphospho)-2-C-methyl-D-erythritol <=> 2-Phospho-4-(cytidine 5'-diphospho)-2-C-methyl-D-erythritol. 4-(Cytidine 5'-diphospho)-2-C-methyl-D-erythritol + ATP <=> 2-Phospho-4-(cytidine 5'-diphospho)-2-C-methyl-D-erythritol + ADP (R05634, EC 2.7.1.148). Catalysed by 4-diphosphocytidyl-2-C-methyl-D-erythritol kinase: Dtur_1493.
(5) 2-Phospho-4-(cytidine 5'-diphospho)-2-C-methyl-D-erythritol <=> 2-C-Methyl-D-erythritol 2,4-cyclodiphosphate. 2-Phospho-4-(cytidine 5'-diphospho)-2-C-methyl-D-erythritol <=> 2-C-Methyl-D-erythritol 2,4-cyclodiphosphate + CMP (R05637, EC 4.6.1.12). Catalysed by 2-C-methyl-D-erythritol 2,4-cyclodiphosphate synthase: Dtur_1475.
(6) 2-C-Methyl-D-erythritol 2,4-cyclodiphosphate <=> 1-Hydroxy-2-methyl-2-butenyl 4-diphosphate. 2-C-Methyl-D-erythritol 2,4-cyclodiphosphate + 2 Reduced ferredoxin <=> 1-Hydroxy-2-methyl-2-butenyl 4-diphosphate + H2O + 2 Oxidized ferredoxin (R08689, EC 1.17.7.1). Catalysed by (E)-4-hydroxy-3-methylbut-2-enyl-diphosphate synthase: Dtur_0797. Alternatively: 1-Hydroxy-2-methyl-2-butenyl 4-diphosphate + H2O + Oxidized flavodoxin <=> 2-C-Methyl-D-erythritol 2,4-cyclodiphosphate + Reduced flavodoxin (R10859, EC 1.17.7.3). Catalysed by (E)-4-hydroxy-3-methylbut-2-enyl-diphosphate synthase: Dtur_0797.
(7) 1-Hydroxy-2-methyl-2-butenyl 4-diphosphate <=> Isopentenyl diphosphate. 1-Hydroxy-2-methyl-2-butenyl 4-diphosphate + 2 Reduced ferredoxin + 2 H+ <=> Isopentenyl diphosphate + 2 Oxidized ferredoxin + H2O (R05884, EC 1.17.7.4). Catalysed by 4-hydroxy-3-methylbut-2-en-1-yl diphosphate reductase: Dtur_1158.
(8) Isopentenyl diphosphate <=> Dimethylallyl diphosphate. Reaction R01123.

[Pimeloyl-ACP biosynthesis, BioC-BioH pathway, malonyl-ACP => pimeloyl-ACP (module M00572, partly present)]
(1) Malonyl-[acyl-carrier protein] <=> Malonyl-[acp] methyl ester. Reaction R09543.
(2) Malonyl-[acp] methyl ester <=> 3-Ketoglutaryl-[acp] methyl ester. Malonyl-[acp] methyl ester + Malonyl-[acyl-carrier protein] <=> 3-Ketoglutaryl-[acp] methyl ester + CO2 + Acyl-carrier protein (R10115, EC 2.3.1.179). Catalysed by 3-oxoacyl-[acyl-carrier-protein] synthase II: Dtur_0945.
(3) 3-Ketoglutaryl-[acp] methyl ester <=> 3-Hydroxyglutaryl-[acp] methyl ester. 3-Ketoglutaryl-[acp] methyl ester + NADPH + H+ <=> 3-Hydroxyglutaryl-[acp] methyl ester + NADP+ (R10116, EC 1.1.1.100). Catalysed by 3-oxoacyl-[acyl-carrier protein] reductase: Dtur_0943.
(4) 3-Hydroxyglutaryl-[acp] methyl ester <=> Enoylglutaryl-[acp] methyl ester. 3-Hydroxyglutaryl-[acp] methyl ester <=> Enoylglutaryl-[acp] methyl ester + H2O (R10117, EC 4.2.1.59). Catalysed by 3-hydroxyacyl-[acyl-carrier-protein] dehydratase: Dtur_0821.
(5) Enoylglutaryl-[acp] methyl ester <=> Glutaryl-[acp] methyl ester. Enoylglutaryl-[acp] methyl ester + NADPH + H+ <=> Glutaryl-[acp] methyl ester + NADP+ (R10118, EC 1.3.1.10). Catalysed by enoyl-[acyl-carrier protein] reductase I: Dtur_0407.
(6) Glutaryl-[acp] methyl ester <=> 3-Ketopimeloyl-[acp] methyl ester. Glutaryl-[acp] methyl ester + Malonyl-[acyl-carrier protein] <=> 3-Ketopimeloyl-[acp] methyl ester + CO2 + Acyl-carrier protein (R10119, EC 2.3.1.179). Catalysed by 3-oxoacyl-[acyl-carrier-protein] synthase II: Dtur_0945.
(7) 3-Ketopimeloyl-[acp] methyl ester <=> 3-Hydroxypimeloyl-[acp] methyl ester. 3-Ketopimeloyl-[acp] methyl ester + NADPH + H+ <=> 3-Hydroxypimeloyl-[acp] methyl ester + NADP+ (R10120, EC 1.1.1.100). Catalysed by 3-oxoacyl-[acyl-carrier protein] reductase: Dtur_0943.
(8) 3-Hydroxypimeloyl-[acp] methyl ester <=> Enoylpimeloyl-[acp] methyl ester. 3-Hydroxypimeloyl-[acp] methyl ester <=> Enoylpimeloyl-[acp] methyl ester + H2O (R10121, EC 4.2.1.59). Catalysed by 3-hydroxyacyl-[acyl-carrier-protein] dehydratase: Dtur_0821.
(9) Enoylpimeloyl-[acp] methyl ester <=> Pimeloyl-[acyl-carrier protein] methyl ester. Enoylpimeloyl-[acp] methyl ester + NADPH + H+ <=> Pimeloyl-[acyl-carrier protein] methyl ester + NADP+ (R10122, EC 1.3.1.10). Catalysed by enoyl-[acyl-carrier protein] reductase I: Dtur_0407.
(10) Pimeloyl-[acyl-carrier protein] methyl ester <=> Pimeloyl-[acyl-carrier protein]. Reaction R09725.

[De novo pyrimidine biosynthesis, glutamine (+ PRPP) => UMP (module M00051, partly present)]
(1) L-Glutamine <=> Carbamoyl phosphate. 2 ATP + L-Glutamine + HCO3- + H2O <=> 2 ADP + Orthophosphate + L-Glutamate + Carbamoyl phosphate (R00575, EC 6.3.5.5). Catalysed by carbamoyl-phosphate synthase large subunit: Dtur_0588, Dtur_1782; carbamoyl-phosphate synthase small subunit: Dtur_1783.
(2) Carbamoyl phosphate <=> N-Carbamoyl-L-aspartate. Carbamoyl phosphate + L-Aspartate <=> Orthophosphate + N-Carbamoyl-L-aspartate (R01397, EC 2.1.3.2). Catalysed by aspartate carbamoyltransferase catalytic subunit: Dtur_1575.
(3) N-Carbamoyl-L-aspartate <=> (S)-Dihydroorotate. (S)-Dihydroorotate + H2O <=> N-Carbamoyl-L-aspartate (R01993, EC 3.5.2.3). Catalysed by dihydroorotase: Dtur_1574.
(4) (S)-Dihydroorotate <=> Orotate. (S)-Dihydroorotate + Fumarate <=> Orotate + Succinate (R01867, EC 1.3.98.1). Catalysed by dihydroorotate dehydrogenase (fumarate): Dtur_0444. Alternatively: (S)-Dihydroorotate + NAD+ <=> Orotate + H+ + NADH (R01869, EC 1.3.1.14). Catalysed by dihydroorotate dehydrogenase electron transfer subunit: Dtur_1573; dihydroorotate dehydrogenase (NAD+) catalytic subunit: Dtur_1572.
(5) Orotate + 5-Phospho-alpha-D-ribose 1-diphosphate <=> Orotidine 5'-phosphate. Orotidine 5'-phosphate + Diphosphate <=> Orotate + 5-Phospho-alpha-D-ribose 1-diphosphate (R01870, EC 2.4.2.10). Catalysed by orotate phosphoribosyltransferase: Dtur_0923.
(6) Orotidine 5'-phosphate <=> UMP. Orotidine 5'-phosphate <=> UMP + CO2 (R00965, EC 4.1.1.23). Catalysed by orotidine-5'-phosphate decarboxylase: Dtur_1571.

[Shikimate pathway, phosphoenolpyruvate + erythrose-4P => chorismate (module M00022, partly present)]
(1) Phosphoenolpyruvate + D-Erythrose 4-phosphate <=> 2-Dehydro-3-deoxy-D-arabino-heptonate 7-phosphate. Phosphoenolpyruvate + D-Erythrose 4-phosphate + H2O <=> 2-Dehydro-3-deoxy-D-arabino-heptonate 7-phosphate + Orthophosphate (R01826, EC 2.5.1.54). Catalysed by 3-deoxy-7-phosphoheptulonate synthase: Dtur_1057.
(2) 2-Dehydro-3-deoxy-D-arabino-heptonate 7-phosphate <=> 3-Dehydroquinate. 2-Dehydro-3-deoxy-D-arabino-heptonate 7-phosphate <=> 3-Dehydroquinate + Orthophosphate (R03083, EC 4.2.3.4). Catalysed by 3-dehydroquinate synthase: Dtur_1056.
(3) 3-Dehydroquinate <=> 3-Dehydroshikimate. 3-Dehydroquinate <=> 3-Dehydroshikimate + H2O (R03084, EC 4.2.1.10). Catalysed by 3-dehydroquinate dehydratase II: Dtur_1456.
(4) 3-Dehydroshikimate <=> Shikimate. Reaction R02413.
(5) Shikimate <=> Shikimate 3-phosphate. ATP + Shikimate <=> ADP + Shikimate 3-phosphate (R02412, EC 2.7.1.71). Catalysed by shikimate kinase: Dtur_1457.
(6) Shikimate 3-phosphate <=> 5-O-(1-Carboxyvinyl)-3-phosphoshikimate. Phosphoenolpyruvate + Shikimate 3-phosphate <=> Orthophosphate + 5-O-(1-Carboxyvinyl)-3-phosphoshikimate (R03460, EC 2.5.1.19). Catalysed by 3-phosphoshikimate 1-carboxyvinyltransferase: Dtur_1059.
(7) 5-O-(1-Carboxyvinyl)-3-phosphoshikimate <=> Chorismate. 5-O-(1-Carboxyvinyl)-3-phosphoshikimate <=> Chorismate + Orthophosphate (R01714, EC 4.2.3.5). Catalysed by chorismate synthase: Dtur_1055.

[Thiamine biosynthesis, prokaryotes, AIR (+ DXP/tyrosine) => TMP/TPP (module M00127, partly present)]
(1) Sulfur-carrier protein <=> Adenylyl-[sulfur-carrier protein]. Sulfur-carrier protein + ATP <=> Adenylyl-[sulfur-carrier protein] + Diphosphate (R07459, EC 2.7.7.73). Catalysed by sulfur carrier protein ThiS adenylyltransferase: Dtur_1659.
(2) Adenylyl-[sulfur-carrier protein] <=> Thiocarboxy-[sulfur-carrier protein]. Reaction R07461.
(3) New starting compound: L-Tyrosine <=> Iminoglycine. L-Tyrosine + S-Adenosyl-L-methionine + Reduced acceptor <=> Iminoglycine + 4-Cresol + 5'-Deoxyadenosine + L-Methionine + Acceptor (R10246, EC 4.1.99.19). Catalysed by 2-iminoacetate synthase: Dtur_1658.
(4) 1-Deoxy-D-xylulose 5-phosphate + Iminoglycine + Thiocarboxy-[sulfur-carrier protein] <=> 2-[(2R,5Z)-2-Carboxy-4-methylthiazol-5(2H)-ylidene]ethyl phosphate. 1-Deoxy-D-xylulose 5-phosphate + Iminoglycine + Thiocarboxy-[sulfur-carrier protein] <=> 2-[(2R,5Z)-2-Carboxy-4-methylthiazol-5(2H)-ylidene]ethyl phosphate + Sulfur-carrier protein + 2 H2O (R10247, EC 2.8.1.10). Catalysed by thiazole synthase: Dtur_1657.
(5) 2-[(2R,5Z)-2-Carboxy-4-methylthiazol-5(2H)-ylidene]ethyl phosphate <=> 2-(2-Carboxy-4-methylthiazol-5-yl)ethyl phosphate. Reaction R09977.
(6) New starting compound: Aminoimidazole ribotide <=> 4-Amino-2-methyl-5-(phosphooxymethyl)pyrimidine. Aminoimidazole ribotide + S-Adenosyl-L-methionine <=> 4-Amino-2-methyl-5-(phosphooxymethyl)pyrimidine + 5'-Deoxyadenosine + L-Methionine + Formate + CO (R03472, EC 4.1.99.17). Catalysed by phosphomethylpyrimidine synthase: Dtur_1661.
(7) 4-Amino-2-methyl-5-(phosphooxymethyl)pyrimidine <=> 4-Amino-5-hydroxymethyl-2-methylpyrimidine diphosphate. ATP + 4-Amino-2-methyl-5-(phosphooxymethyl)pyrimidine <=> ADP + 4-Amino-5-hydroxymethyl-2-methylpyrimidine diphosphate (R04509, EC 2.7.4.7). Catalysed by hydroxymethylpyrimidine/phosphomethylpyrimidine kinase: Dtur_1662.
(8) 4-Amino-5-hydroxymethyl-2-methylpyrimidine diphosphate + 2-(2-Carboxy-4-methylthiazol-5-yl)ethyl phosphate <=> Thiamin monophosphate. 4-Amino-5-hydroxymethyl-2-methylpyrimidine diphosphate + 2-(2-Carboxy-4-methylthiazol-5-yl)ethyl phosphate <=> Thiamin monophosphate + Diphosphate + CO2 (R10712, EC 2.5.1.3). Catalysed by thiamine-phosphate pyrophosphorylase: Dtur_1660.
(9) Thiamin monophosphate <=> Thiamin diphosphate. Reaction R00617.

[Guanine ribonucleotide biosynthesis, IMP => GDP,GTP (module M00050, partly present)]
(1) IMP <=> Xanthosine 5'-phosphate. IMP + NAD+ + H2O <=> Xanthosine 5'-phosphate + NADH + H+ (R01130, EC 1.1.1.205). Catalysed by IMP dehydrogenase: Dtur_0749.
(2) Xanthosine 5'-phosphate <=> GMP. ATP + Xanthosine 5'-phosphate + Ammonia <=> AMP + Diphosphate + GMP (R01230, EC 6.3.5.2). Catalysed by GMP synthase (glutamine-hydrolysing): Dtur_1543. Alternatively: ATP + Xanthosine 5'-phosphate + L-Glutamine + H2O <=> AMP + Diphosphate + GMP + L-Glutamate (R01231, EC 6.3.5.2). Catalysed by GMP synthase (glutamine-hydrolysing): Dtur_1543.
(3) GMP <=> GDP. ATP + GMP <=> ADP + GDP (R00332, EC 2.7.4.8). Catalysed by guanylate kinase: Dtur_1443.
